One subsystem of 1262989.0 (lanl/friendlyNets), a genome-scale metabolic model of Firmicutes bacterium CAG:94: 14 reactions and 20 genes.
The model file names no subsystems; reactions are grouped by the subsystem or pathway that their identifiers have in BiGG, VMH, KEGG or MetaCyc, so a group may be only a fragment of its pathway.

reaction | equation | compartment | EC | gene rule | PMID
Carbon-dioxide:ammonia ligase (ADP-forming,carbamate-phosphorylating) | H2O + 2 ATP + CO2 + NH3 → Carbamoylphosphate + 2 ADP + Phosphate + 3 H+ | cytosol | 6.3.4.16, 6.3.4.16- | CDD31360.1 | -
L-aspartate:L-glutamine amido-ligase (AMP-forming) | L-Glutamine + H2O + ATP + L-Aspartate → L-Asparagine + PPi + AMP + L-Glutamate + 2 H+ | cytosol | 6.3.5.4 | CDD29396.1 or CDD30388.1 or CDD27185.1 or CDD27006.1 | -
L-glutamine:D-fructose-6-phosphate isomerase (deaminating) | L-Glutamine + D-fructose-6-phosphate ⇌ L-Glutamate + D-Glucosamine phosphate | cytosol | 2.6.1.16 | CDD30476.1 or CDD27932.1 | -
L-Glutamate:ammonia ligase (ADP-forming) | ATP + NH3 + L-Glutamate → ADP + Phosphate + L-Glutamine + H+ | cytosol | 6.3.1.2 | CDD27883.1 | -
L-Glutamine amidohydrolase | H2O + L-Glutamine → NH3 + L-Glutamate | cytosol | 3.5.1.2, 3.5.1.38, 6.3.5.4 | CDD27885.1 or CDD30981.1 or CDD31362.1 | -
L-Glutamate:NADP+ oxidoreductase (deaminating) | H2O + NADP + L-Glutamate ⇌ NADPH + NH3 + 2-Oxoglutarate + H+ | cytosol | 1.4.1.3, 1.4.1.4 | CDD29796.1 or CDD27458.1 | -
L-Aspartate:2-oxoglutarate aminotransferase | 2-Oxoglutarate + L-Aspartate ⇌ L-Glutamate + Oxaloacetate | cytosol | 2.6.1.1 | CDD27298.1 or CDD30312.1 | -
L-Glutamate:NADP+ oxidoreductase (transaminating) | NADP + 2 L-Glutamate ⇌ NADPH + 2-Oxoglutarate + L-Glutamine + H+ | cytosol | 1.4.1.13 | CDD27458.1 | -
L-glutamine:D-fructose-6-phosphate isomerase (deaminating) | 6-O-phosphonato-beta-D-fructofuranose + L-Glutamine → L-Glutamate + D-Glucosamine phosphate | cytosol | 2.6.1.16 | - | -
L-Asparagine amidohydrolase | H2O + L-Asparagine → NH3 + L-Aspartate | cytosol | 3.5.1.1, 3.5.1.38 | CDD30873.1 | -
L-Aspartate:ammonia ligase (AMP-forming) | ATP + NH3 + L-Aspartate → PPi + AMP + 2 H+ + L-Asparagine | cytosol | 6.3.1.1, 6.3.5.4 | CDD29504.1 | -
aspartate racemase | L-Aspartate ⇌ D-Aspartate | cytosol | 5.1.1.13 | CDD31591.1 | -
L-Citrulline:L-aspartate ligase (AMP-forming) | Citrulline + ATP + L-Aspartate → PPi + AMP + 2 H+ + L-Argininosuccinate | cytosol | 6.3.4.5 | CDD30850.1 | -
2-(Nomega-L-arginino)succinate arginine-lyase (fumarate-forming) | L-Argininosuccinate ⇌ L-Arginine + Fumarate | cytosol | 4.3.2.1 | CDD30852.1 | -

Subsystem: Alanine, aspartate and glutamate metabolism